A KEGG organism pathway
Organism: Burkholderia pseudomallei K96243 (Prokaryotes > Bacteria > Betaproteobacteria > Burkholderia)
Projected from a reference pathway through KEGG orthologs, so not all of it need apply to this organism.

Reaction sequence 1
Step 1: L-Glutamate => N-Acetyl-L-glutamate. Acetyl-CoA + L-Glutamate <=> CoA + N-Acetyl-L-glutamate (R00259, EC 2.3.1.1). Catalysed by glutamate N-acetyltransferase / amino-acid N-acetyltransferase: argJ (BPSL3015); amino-acid N-acetyltransferase: BPSL2325.
Step 2: N-Acetyl-L-glutamate => N-Acetyl-L-glutamate 5-phosphate. ATP + N-Acetyl-L-glutamate <=> ADP + N-Acetyl-L-glutamate 5-phosphate (R02649, EC 2.7.2.8). Catalysed by acetylglutamate kinase: argB (BPSL0200).
Step 3: N-Acetyl-L-glutamate 5-phosphate => N-Acetyl-L-glutamate 5-semialdehyde. N-Acetyl-L-glutamate 5-semialdehyde + Orthophosphate + NADP+ <=> N-Acetyl-L-glutamate 5-phosphate + NADPH + H+ (R03443, EC 1.2.1.38). Catalysed by N-acetyl-gamma-glutamyl-phosphate reductase: argC (BPSL3246).
Step 4: N-Acetyl-L-glutamate 5-semialdehyde => N-Acetylornithine. N-Acetylornithine + 2-Oxoglutarate <=> N-Acetyl-L-glutamate 5-semialdehyde + L-Glutamate (R02283, EC 2.6.1.11). Catalysed by acetylornithine/N-succinyldiaminopimelate aminotransferase: BPSL0926.
Step 5: N-Acetylornithine => L-Ornithine. N-Acetylornithine + H2O <=> Acetate + L-Ornithine (R00669, EC 3.5.1.16). Catalysed by acetylornithine deacetylase: BPSL2101. Alternatively: N-Acetylornithine + L-Glutamate <=> L-Ornithine + N-Acetyl-L-glutamate (R02282, EC 2.3.1.35). Catalysed by glutamate N-acetyltransferase / amino-acid N-acetyltransferase: argJ.

Reaction sequence 2
Step 1: Carbamoyl phosphate + L-Ornithine => L-Citrulline. Carbamoyl phosphate + L-Ornithine <=> Orthophosphate + L-Citrulline (R01398, EC 2.1.3.3). Catalysed by ornithine carbamoyltransferase: arcB (BPSL1744), argF (BPSL0869).
Step 2: L-Citrulline + L-Aspartate => N-(L-Arginino)succinate. ATP + L-Citrulline + L-Aspartate <=> AMP + Diphosphate + N-(L-Arginino)succinate (R01954, EC 6.3.4.5). Catalysed by argininosuccinate synthase: argG (BPSL0298), BPSL1721.
Step 3: N-(L-Arginino)succinate => L-Arginine + Fumarate. N-(L-Arginino)succinate <=> Fumarate + L-Arginine (R01086, EC 4.3.2.1). Catalysed by argininosuccinate lyase: argH (BPSL1006), BPSL2214, BPSL1715, BPSL1720.

Reaction sequence 3 (genes listed for only part of it)
Step 1: Ammonia => L-Glutamine. ATP + L-Glutamate + Ammonia <=> ADP + Orthophosphate + L-Glutamine (R00253, EC 6.3.1.2). Catalysed by glutamine synthetase: glnA (BPSL2318), BPSS0469, BPSL2336.
Step 2: L-Glutamine => Carbamoyl phosphate. 2 ATP + L-Glutamine + HCO3- + H2O <=> 2 ADP + Orthophosphate + L-Glutamate + Carbamoyl phosphate (R00575, EC 6.3.5.5). Catalysed by carbamoyl-phosphate synthase large subunit: carB (BPSL1351); carbamoyl-phosphate synthase small subunit: carA (BPSL1349).
Step 3: Carbamoyl phosphate => L-Citrulline. Reaction R01398 (arcB, argF), as in step 1 of reaction sequence 2.
Step 4: L-Citrulline => N-(L-Arginino)succinate. Reaction R01954 (argG, BPSL1721), as in step 2 of reaction sequence 2.
Step 5: N-(L-Arginino)succinate => L-Arginine. Reaction R01086 (argH, BPSL2214, BPSL1715, BPSL1720), as in step 3 of reaction sequence 2.
Step 6: L-Arginine => CO2 + Ammonia. Reaction R13308. No gene is listed for this step.

Further reactions
  N-Acetyl-L-citrulline => L-Citrulline. N-Acetyl-L-citrulline + H2O <=> Acetate + L-Citrulline (R09107, EC 3.5.1.16). Catalysed by acetylornithine deacetylase: BPSL2101.
  L-Glutamate <=> Ammonia. L-Glutamate + NAD+ + H2O <=> 2-Oxoglutarate + Ammonia + NADH + H+ (R00243, EC 1.4.1.3). Catalysed by glutamate dehydrogenase (NAD(P)+): BPSL2925.
  Ammonia <=> Carbamoyl phosphate. ATP + Ammonia + HCO3- <=> ADP + Carbamoyl phosphate + H2O (R00150, EC 2.7.2.2). Catalysed by carbamate kinase: arcC (BPSL1745).
  L-Glutamate <=> Ammonia. L-Glutamate + NADP+ + H2O <=> 2-Oxoglutarate + Ammonia + NADPH + H+ (R00248, EC 1.4.1.3). Catalysed by glutamate dehydrogenase (NAD(P)+): BPSL2925.
  L-Arginine <=> L-Citrulline. L-Arginine + H2O <=> L-Citrulline + Ammonia (R00552, EC 3.5.3.6). Catalysed by arginine deiminase: arcA (BPSL1743).
  L-Glutamine => Ammonia. L-Glutamine + H2O <=> L-Glutamate + Ammonia (R00256, EC 3.5.1.2, 6.3.5.5). Catalysed by glutaminase: glsA (BPSS0628); carbamoyl-phosphate synthase large subunit: carB; carbamoyl-phosphate synthase small subunit: carA.
  Urea <=> Urea-1-carboxylate. ATP + Urea + HCO3- <=> ADP + Orthophosphate + Urea-1-carboxylate (R00774, EC 6.3.4.6). Catalysed by urea/guanidine carboxylase: BPSS0195.
  Urea => Ammonia + HCO3-. Urea + 2 H2O <=> HCO3- + 2 Ammonia (R13420, EC 3.5.1.5). Catalysed by urease subunit alpha: ureC (BPSL2659); urease subunit beta: ureB (BPSL2658); urease subunit gamma: ureA (BPSL2657).
  2-Oxoglutarate => L-Glutamate. L-Alanine + 2-Oxoglutarate <=> Pyruvate + L-Glutamate (R00258, EC 2.6.1.2). Catalysed by alanine-synthesizing transaminase: BPSL1476.

This pathway is Arginine biosynthesis - Burkholderia pseudomallei K96243.
KEGG pathway bps00220
Class: Metabolism > Amino acid metabolism

Modules complete in this genome
  Ornithine biosynthesis, glutamate => ornithine (M00028)
  Arginine biosynthesis, ornithine => arginine (M00844)
